Citrate cycle (TCA cycle) in Cryptobacterium sp. CAG:338
Subsystem of 1262868.0 (lanl/friendlyNets), a genome-scale metabolic model of Cryptobacterium sp. CAG:338. It holds 7 reactions and 6 genes.
The model file names no subsystems; reactions are grouped by the subsystem or pathway that their identifiers have in BiGG, VMH, KEGG or MetaCyc, so a group may be only a fragment of its pathway.

reaction | equation | compartment | EC | gene rule | PMID
Pyruvate:carbon-dioxide ligase (ADP-forming) | ATP + Pyruvate + H2CO3 -> Oxaloacetate + ADP + Phosphate + H+ | cytosol | 6.4.1.1 | CDD75775.1 | -
(S)-malate:NAD+ oxidoreductase | L-Malate + NAD <-> NADH + Oxaloacetate + H+ | cytosol | 1.1.1.299, 1.1.1.37 | CDD77832.1 | -
acetyl-CoA:oxaloacetate C-acetyltransferase (thioester-hydrolysing) | H2O + Acetyl-CoA + Oxaloacetate -> CoA + H+ + Citrate | cytosol | 2.3.3.1, 2.3.3.16, 2.3.3.3 | CDD76569.1 | -
citrate hydro-lyase (cis-aconitate-forming) | Citrate <-> H2O + cis-Aconitate | cytosol | 4.2.1.3, 4.2.1.4 | CDD77363.1 | -
isocitrate hydro-lyase (cis-aconitate-forming) | Isocitrate <-> cis-Aconitate + H2O | cytosol | 4.2.1.3 | CDD77363.1 | -
(S)-malate hydro-lyase (fumarate-forming) | L-Malate <-> H2O + Fumarate | cytosol | 4.2.1.2 | CDD77829.1 or CDD77831.1 | -
Succinate:CoA ligase (ADP-forming) | ATP + CoA + Succinate -> ADP + Phosphate + Succinyl-CoA | cytosol | 6.2.1.5 | - | -